Pyrimidine synthesis in Streptococcus pneumoniae 4075 00
Subsystem of AGORA2 Streptococcus pneumoniae 4075 00, a genome-scale metabolic model of Streptococcus pneumoniae 4075 00, version 2.01. It holds 22 reactions and 15 genes.

1. Carbamoyl-Phosphate Synthase (Glutamine-Hydrolysing) (CBPS), EC 6.3.5.5
   2 ATP + L-glutamine + H2O + Bicarbonate -> 2 ADP + Carbamoyl phosphate + L-glutamate + 2 H+ + phosphate  (cytosol)
   Genes: 760873.3.968_1.peg or 760873.3.969_4.peg
   Rhea 18636; KEGG R00575; MetaNetX MNXR96485

2. aspartate carbamoyltransferase (ASPCT), EC 2.1.3.2
   L-aspartate + Carbamoyl phosphate -> N-Carbamoyl-L-aspartate + H+ + phosphate  (cytosol)
   Genes: 760873.3.970_5.peg
   Rhea 20016; KEGG R01397; MetaNetX MNXR96080

3. Dihydroorotase (DHORTS), EC 3.5.2.3
   (S)-dihydroorotate + H2O <-> N-Carbamoyl-L-aspartate + H+  (cytosol)
   Genes: 760873.3.866_6.peg
   Rhea 24299; KEGG R01993; MetaNetX MNXR97428

4. CTP Synthase (Glutamine) (CTPS2), EC 6.3.4.2
   ATP + L-glutamine + H2O + UTP -> ADP + CTP + L-glutamate + 2 H+ + phosphate  (cytosol)
   Genes: 760873.3.492_19.peg
   Rhea 26429; KEGG R00573; MetaNetX MNXR96945

5. Fumarate dependent DHORD (DHORDfum), EC 1.3.98.1
   (S)-dihydroorotate + Fumarate -> Orotate + Succinate  (cytosol)
   Genes: 760873.3.1141_9.peg

6. Orotidine-5-phosphate pyrophosphate phosphoribosyltransferase (OROTPT), EC 2.4.2.10
   Orotate + 5-Phospho-alpha-D-ribose 1-diphosphate -> Orotidine 5-phosphate + Diphosphate  (cytosol)
   Genes: 760873.3.1204_13.peg
   MetaNetX MNXR69599

7. Orotidine-5-Phosphate Decarboxylase (OMPDC), EC 4.1.1.23
   H+ + Orotidine 5-phosphate -> CO2 + UMP  (cytosol)
   Genes: 760873.3.1205_14.peg
   Rhea 11599; KEGG R00965; MetaNetX MNXR102190

8. Uridine Kinase (ATP:Uridine) (URIK1), EC 2.7.1.213, 2.7.1.48
   ATP + Uridine -> ADP + H+ + UMP  (cytosol)
   Genes: CN28_RS07490
   KEGG R00964; MetaNetX MNXR105162

9. cytidine kinase (dCTP:Cytidine) (URIK10), EC 2.7.1.48
   Cytidine + dCTP -> CMP + dCDP + H+  (cytosol)
   Genes: CN28_RS07490
   MetaNetX MNXR73903

10. cytidine kinase (dUTP:Cytidine) (URIK11), EC 2.7.1.48
   Cytidine + dUTP -> CMP + dUDP + H+  (cytosol)
   Genes: CN28_RS07490
   MetaNetX MNXR73904

11. cytidine kinase (dATP:Cytidine) (URIK12), EC 2.7.1.48
   Cytidine + dATP -> CMP + dADP + H+  (cytosol)
   Genes: CN28_RS07490
   MetaNetX MNXR59265

12. cytidine kinase (dGTP:Cytidine) (URIK13), EC 2.7.1.48
   Cytidine + dGTP -> CMP + dGDP + H+  (cytosol)
   Genes: CN28_RS07490
   MetaNetX MNXR73843

13. cytidine kinase (dTTP:Cytidine) (URIK14), EC 2.7.1.48
   Cytidine + dTTP -> CMP + dTDP + H+  (cytosol)
   Genes: CN28_RS07490
   MetaNetX MNXR73844

14. uridine kinase (GTP:Uridine) (URIK2), EC 2.7.1.48
   GTP + Uridine -> GDP + H+ + UMP  (cytosol)
   Genes: CN28_RS07490
   KEGG R00968; MetaNetX MNXR105163

15. uridine kinase (ITP:Uridine) (URIK3), EC 2.7.1.48
   ITP(3-) + Uridine -> H+ + IDP(3-) + UMP  (cytosol)
   Genes: CN28_RS07490
   KEGG R00970; MetaNetX MNXR105164

16. uridine kinase (UTP:Uridine) (URIK4), EC 2.7.1.48
   Uridine + UTP -> H+ + UDP + UMP  (cytosol)
   Genes: CN28_RS07490
   MetaNetX MNXR73712

17. uridine kinase (dCTP:Uridine) (URIK5), EC 2.7.1.48
   dCTP + Uridine -> dCDP + H+ + UMP  (cytosol)
   Genes: CN28_RS07490
   MetaNetX MNXR73895

18. uridine kinase (dUTP:Uridine) (URIK6), EC 2.7.1.48
   dUTP + Uridine -> dUDP + H+ + UMP  (cytosol)
   Genes: CN28_RS07490
   MetaNetX MNXR73896

19. uridine kinase (dATP:Uridine) (URIK7), EC 2.7.1.48
   dATP + Uridine -> dADP + H+ + UMP  (cytosol)
   Genes: CN28_RS07490
   MetaNetX MNXR59266

20. uridine kinase (dGTP:Uridine) (URIK8), EC 2.7.1.48
   dGTP + Uridine -> dGDP + H+ + UMP  (cytosol)
   Genes: CN28_RS07490
   MetaNetX MNXR73814

21. uridine kinase (dTTP:Uridine) (URIK9), EC 2.7.1.48
   dTTP + Uridine -> dTDP + H+ + UMP  (cytosol)
   Genes: CN28_RS07490
   MetaNetX MNXR73845

22. yUMP synthetase (YUMPS), EC 4.2.1.70
   alpha-D-Ribose 5-phosphate + uracil <-> H2O + Pseudouridine 5-phosphate  (cytosol)
   Genes: (CN28_RS07495 and CN28_RS10205) or (CN28_RS11435 and unknown genes and CN28_RS06270 and (CN28_RS04550 or CN28_RS08920))
   MetaNetX MNXR70083

Genes: 760873.3.970_5.peg, 760873.3.968_1.peg, 760873.3.969_4.peg, 760873.3.492_19.peg, 760873.3.1141_9.peg, 760873.3.866_6.peg, 760873.3.1205_14.peg, 760873.3.1204_13.peg, CN28_RS07490, CN28_RS07495, CN28_RS10205, CN28_RS11435, CN28_RS06270, CN28_RS04550, CN28_RS08920